One subsystem of ML_bin_33_pep (JianfengLiu1/Biohydrogen_GEMs_iMeta), a genome-scale metabolic model of an organism or community that the file does not name: 7 reactions and 6 genes.
The model file names no subsystems; reactions are grouped by the subsystem or pathway that their identifiers have in BiGG, VMH, KEGG or MetaCyc, so a group may be only a fragment of its pathway.

reaction | equation | compartment | EC | gene rule | PMID
O3-Acetyl-L-serine acetate-lyase (adding hydrogen sulfide) | O-Acetyl-L-serine + Reduced thioredoxin + Thiosulfate => Acetate + L-Cysteine + Sulfite + Oxidized thioredoxin + H+ | cytosol | - | ML_bin_33_GM002011 | -
L-alanine dehydrogenase | L-Alanine + H2O + NAD+ => H+ + NADH + Ammonium + Pyruvate | cytosol | 1.4.1.1 | ML_bin_33_GM001893 | -
Carboxyspermidine dehydrogenase | L-Aspartate 4-semialdehyde + H+ + NADPH + Putrescine => Carboxyspermidine + H2O + NADP+ | cytosol | 1.5.1.43 | ML_bin_33_GM000430 | -
Carboxynorspermidine decarboxylase | Carboxyspermidine + H+ => CO2 + Spermidine | cytosol | 4.1.1.96 | ML_bin_33_GM000429 | -
LL-diaminopimelate aminotransferase | LL-2,6-Diaminoheptanedioate + 2-Oxoglutarate => L-Glutamate + H2O + H+ + 2,3,4,5-Tetrahydrodipicolinate | cytosol | 2.6.1.83 | ML_bin_33_GM001562 | -
5-methyltetrahydropteroyltriglutamate methyltransferase | S-Adenosyl-L-homocysteine + H+ + 5 Methyltetrahydropteroyltri L glutamate C25H36N8O12 <=> S-Adenosyl-L-methionine + Tetrahydropteroyltri L glutamate C24H34N8O12 | cytosol | - | - | -
Phosphoribosyl-ATP pyrophosphatase | H2O + 1-(5-Phosphoribosyl)-ATP => Diphosphate + 1-(5-Phosphoribosyl)-AMP + H+ | cytosol | - | ML_bin_33_GM001659 | -

Genes: ML_bin_33_GM002011, ML_bin_33_GM001893, ML_bin_33_GM000429, ML_bin_33_GM000430, ML_bin_33_GM001562, ML_bin_33_GM001659

Subsystem: Amino Acid Metabolism